One subsystem of 160.25 (emmamglass/PATHGENN), a genome-scale metabolic model of Treponema pallidum: 4 reactions and 4 genes.
The model file names no subsystems; reactions are grouped by the subsystem or pathway that their identifiers have in BiGG, VMH, KEGG or MetaCyc, so a group may be only a fragment of its pathway.
Identifiers like aps:CFPG_756 are KEGG genes, often of other species, which seem to stand in for this genome's matching genes.

- 6-Thioinosine 5'-monophosphate + H2O + NAD <=> 6-Thioxanthine 5'-monophosphate + NADH + H+ in the cytosol. 6-thioinosine 5'-monophosphate:NAD+ oxidoreductase (EC 1.1.1.205), encoded by aps:CFPG_756.
- 5-FU + Ribose 1-phosphate => 5-Fluorouridine + Phosphate in the cytosol. 5-fluorouridine:phosphate alpha-D-ribosyltransferase (EC 2.4.2.3), encoded by tpa:TP_1027.
- ATP + 5-Fluorouridine <=> 5-Fluorouridine monophosphate + ADP + H+ in the cytosol. ATP:5-fluorouridine 5'-phosphotransferase (EC 2.7.1.48), encoded by tpp:TPASS_0667.
- 5'-Deoxy-5-fluorocytidine + H2O + H+ <=> Doxifluridine + NH3 in the cytosol. 5'-deoxy-5-fluorocytidine aminohydrolase (EC 3.5.4.5), encoded by dau:Daud_2046.

Subsystem: Drug metabolism - other enzymes